# Phospholipid Biosynthesis CL(14:0/18:1(9Z)/17:0cycw7/14:0) (SMP0633797, PW674067)

Organism: Paenibacillus lactis 154
Category: Metabolite Pathway / Metabolic
Propagated by homology from SMP0001064

## Reactions among these elements
1. PA(14:0/18:1(9Z)) + Hydrogen Ion + Cytidine triphosphate => Pyrophosphate + CDP-DG(14:0/18:1(9Z)); catalyst: Phosphatidate cytidylyltransferase
2. PG(17:0cycw7/14:0) + PG(14:0/18:1(9Z)) => Glycerol + CL(14:0/18:1(9Z)/17:0cycw7/14:0); catalyst: cardiolipin synthase
3. PS(14:0/18:1(9Z)) + Hydrogen Ion => PE(14:0/18:1(9Z)) + Carbon dioxide; catalyst: phosphatidylserine decarboxylase, Phosphatidylserine decarboxylase

## Proteins
Glycerol-3-phosphate dehydrogenase [NAD(P)+]; Histidine kinase; Phosphatidate cytidylyltransferase; Cardiolipin synthase; CDP-diacylglycerol--glycerol-3-phosphate 3-phosphatidyltransferase; Pyruvate dehydrogenase

## Genes in the diagram
gpsA, PaelaDRAFT_4076, PaelaDRAFT_2633, PaelaDRAFT_1546, PaelaDRAFT_1625, PaelaDRAFT_4868, PaelaDRAFT_1505, PaelaDRAFT_4989, PaelaDRAFT_4815

## Metabolites
acyl-[acp] ; a holo-[acyl-carrier protein]; Carbon dioxide; CDP-DG(14:0/18:1(9Z)); CDP-DG(17:0cycw7/14:0); CL(14:0/18:1(9Z)/17:0cycw7/14:0); Coenzyme A; Cytidine monophosphate; Cytidine triphosphate; Dihydroxyacetone phosphate; Ethanolamine; Glycerol; Glycerol 3-phosphate; Hydrogen Ion; L-Serine; LysoPA(14:0/0:0); NADP; NADPH; Oleoyl-CoA; PA(14:0/18:1(9Z)); PE(14:0/18:1(9Z)); PG(14:0/18:1(9Z)); PG(17:0cycw7/14:0); PGP(17:0cycw7/14:0); Phosphate; Protein; PS(14:0/18:1(9Z)); Pyrophosphate; Tetradecanoyl-CoA ; Water

## Description
Phospholipids are membrane components in E. coli. The major phospholipids of E. coli are phosphatidylethanolamine, phosphatidylglycerol, and cardiolipin. All phospholipids contain sn-glycerol-3-phosphate esterified with fatty acids at the sn-1 and sn-2 positions. The reaction starts from a glycerone phosphate (dihydroxyacetone phosphate) produced in glycolysis. The glycerone phosphate is transformed into an sn-glycerol 3-phosphate (glycerol 3 phosphate) by NADPH-driven glycerol-3-phosphate dehydrogenase. sn-Glycerol 3-phosphate is transformed to a 1-acyl-sn-glycerol 3-phosphate (lysophosphatidic acid). This can be achieved by an sn-glycerol-3-phosphate acyltransferase that interacts either with a long-chain acyl-CoA or with an acyl-[acp]. The 1-acyl-sn-glycerol 3-phosphate is transformed into a 1,2-diacyl-sn-glycerol 3-phosphate (phosphatidic acid) through a 1-acylglycerol-3-phosphate O-acyltransferase. This compound is then converted into a CPD-diacylglycerol through a CTP phosphatidate cytididyltransferase. CPD-diacylglycerol can be transformed either into an L-1-phosphatidylserine or an L-1-phosphatidylglycerol-phosphate through a phosphatidylserine synthase or a phosphatidylglycerophosphate synthase, respectively. The L-1-phosphatidylserine transforms into L-1-phosphatidylethanolamine through a phosphatidylserine decarboxylase. On the other hand, L-1-phosphatidylglycerol-phosphate gets transformed into an L-1-phosphatidyl-glycerol through a phosphatidylglycerophosphatase. These 2 products combine to produce a cardiolipin and an ethanolamine. The L-1 phosphatidyl-glycerol can also interact with cardiolipin synthase resulting in a glycerol and a cardiolipin.